Porphyrin and chlorophyll metabolism in Lactobacillus crispatus DSM 20584 = JCM 1185 = ATCC 33820
Subsystem of Lactobacillus crispatus DSM 20584 = JCM 1185 (Tjmoutinho/Lactobacillus), a genome-scale metabolic model of Lactobacillus crispatus DSM 20584 = JCM 1185 = ATCC 33820. It holds 24 reactions and 1 gene.
The model file names no subsystems; reactions are grouped by the subsystem or pathway that their identifiers have in BiGG, VMH, KEGG or MetaCyc, so a group may be only a fragment of its pathway.

reaction | equation | compartment | EC | gene rule | PMID
rxn06937_c: L-Glutamate:tRNA(Glu) ligase (AMP-forming) | ATP + L-Glutamate + tRNA-Glu → PPi + AMP + H+ + L-Glutamyl-tRNA-Glu | cytosol | 6.1.1.17, 6.1.1.24 | 1423736_._4_._peg_._650 | -
rxn04050_c: precorrin-6A reductase | NADP + Cobalt-precorrin 6B → NADPH + H+ + Cobalt-precorrin 6 | cytosol | 1.3.1.54 | - | -
rxn00224_c: protoheme ferro-lyase (protoporphyrin-forming) | Heme + 2 H+ → Protoporphyrin + Fe2+ | cytosol | 4.99.1.1 | - | -
rxn02304_c: Protoporphyrinogen-IX:oxygen oxidoreductase | 6 H2O + 2 Protoporphyrin → 3 O2 + 2 ProtoporphyrinogenIX | cytosol | 1.3.3.4 | - | -
rxn02303_c: Coproporphyrinogen:oxygen oxidoreductase(decarboxylating) | 2 H2O + 2 CO2 + ProtoporphyrinogenIX → O2 + 2 H+ + CoproporphyrinogenIII | cytosol | 1.3.3.3 | - | -
rxn02288_c: Uroporphyrinogen-III carboxy-lyase | 4 CO2 + CoproporphyrinogenIII → 4 H+ + UroporphyrinogenIII | cytosol | 4.1.1.37 | - | -
rxn02287_c: S-Adenosyl-L-methionine:uroporphyrin-III C-methyltransferase | 2 S-Adenosyl-L-methionine + UroporphyrinogenIII → 2 S-Adenosyl-homocysteine + H+ + Precorrin 2 | cytosol | 2.1.1.107 | - | -
rxn04047_c: precorrin-3B C17-methyltransferase | S-Adenosyl-homocysteine + Cobalt-precorrin 4 → S-Adenosyl-L-methionine + Cobalt-precorrin 3 | cytosol | 2.1.1.131 | - | -
rxn04048_c: cobalt-precorrin-4 methyltransferase | S-Adenosyl-homocysteine + H+ + Cobalt-precorrin 5 → S-Adenosyl-L-methionine + Cobalt-precorrin 4 | cytosol | 2.1.1.133 | - | -
rxn02774_c: S-Adenosyl-L-methionine:uroporphyrin-III C-methyltransferase | NAD + Precorrin 2 → NADH + 2 H+ + Sirohydrochlorin | cytosol | 1.3.1.76 | - | -
rxn02056_c: S-Adenosyl-L-methionine:uroporphyrin-III C-methyltransferase | Sirohydrochlorin + Fe2+ → 2 H+ + Siroheme | cytosol | 4.99.1.4 | - | -
rxn02897_c: Nicotinate-nucleotide:dimethylbenzimidazole phospho-D-ribosyltransferase | Nicotinate ribonucleotide + Dimethylbenzimidazole → H+ + Niacin + alpha-Ribazole 5'-phosphate | cytosol | 2.4.2.21 | - | -
rxn03150_c: alpha-ribazole 5-phosphate phosphatase | H2O + alpha-Ribazole 5'-phosphate → Phosphate + alpha-Ribazole | cytosol | 3.1.3.73 | - | -
rxn03538_c: Adenosylcobalamin 5'-phosphate synthase | alpha-Ribazole + Adenosylcobinamide-GDP → H+ + GMP + Calomide | cytosol | 2.7.8.26 | - | -
rxn04045_c: sirohydrochlorin cobalt-lyase | 2 H+ + Cobalt-precorrin 2 → Co2+ + Sirohydrochlorin | cytosol | 4.99.1.3 | - | -
rxn06979_c: cobyrinate:L-glutamine amido-ligase (ADP-forming) | 2 ADP + 2 Phosphate + 2 L-Glutamate + 2 H+ + Cob(II)yrinate diamide → 2 H2O + 2 ATP + 2 L-Glutamine + Cobyrinate | cytosol | 6.3.5.11 | - | -
rxn04052_c: precorrin-8X methylmutase | Cobyrinate → 2 H+ + Cobalt-precorrin 8 | cytosol | 5.4.1.2, 5.4.99.60 | - | -
rxn05029_c: ATP:cobinamide Cobeta-adenosyltransferase | ATP + H+ + Cobinamide → Triphosphate + Adenosyl cobinamide | cytosol | 2.5.1.17 | - | -
rxn03535_c: ATP:cob(I)yrinic acid-a,c-diamide Cobeta-adenosyltransferase | Triphosphate + Adenosyl cobyrinate diamide → ATP + H+ + Cob(I)yrinate diamide | cytosol | 2.5.1.17 | - | -
rxn03541_c: adenosylcobinamide amidohydrolase | H2O + Adenosyl cobinamide → 1-Aminopropan-2-ol + Adenosylcobyric acid | cytosol | 3.5.1.90 | - | -
rxn03540_c: adenosylcobyric acid synthase (glutamine-hydrolysing) | 4 ADP + 4 Phosphate + 4 L-Glutamate + 4 H+ + Adenosylcobyric acid → 4 H2O + 4 ATP + 4 L-Glutamine + Adenosyl cobyrinate diamide | cytosol | 6.3.5.10 | - | -
rxn03536_c: Adenosyl cobinamide kinase | ATP + Adenosyl cobinamide → ADP + H+ + Adenosyl cobinamide phosphate | cytosol | 2.7.1.156 | - | -
rxn03537_c: Adenosyl cobinamide phosphate guanyltransferase | GTP + Adenosyl cobinamide phosphate → PPi + H+ + Adenosylcobinamide-GDP | cytosol | 2.7.7.62 | - | -
rxn00056_c: Fe(II):oxygen oxidoreductase | 2 H2O + 4 fe3 → O2 + 4 H+ + 4 Fe2+ | cytosol | 1.16.3.1 | - | -